Cardiolipin Biosynthesis CL(22:5(7Z,10Z,13Z,16Z,19Z)/18:4(6Z,9Z,12Z,15Z)/18:4(6Z,9Z,12Z,15Z)/20:3(11Z,14Z,17Z)) (SMP0327438)

Organism: Mus musculus
Category: Metabolite Pathway / Metabolic

Description:
Cardiolipin (CL) is an important component of the inner mitochondrial membrane where it constitutes about 20% of the total lipid composition. It is essential for the optimal function of numerous enzymes that are involved in mitochondrial energy metabolism (Wikipedia). Cardiolipin biosynthesis occurs mainly in the mitochondria, but there also exists an alternative synthesis route for CDP-diacylglycerol that takes place in the endoplasmic reticulum. This second route may supplement this pathway. All membrane-localized enzymes are coloured dark green in the image. First, dihydroxyacetone phosphate (or glycerone phosphate) from glycolysis is used by the cytosolic enzyme glycerol-3-phosphate dehydrogenase [NAD(+)] to synthesize sn-glycerol 3-phosphate. Second, the mitochondrial outer membrane enzyme glycerol-3-phosphate acyltransferase esterifies an acyl-group to the sn-1 position of sn-glycerol 3-phosphate to form 1-acyl-sn-glycerol 3-phosphate (lysophosphatidic acid or LPA). Third, the enzyme 1-acyl-sn-glycerol-3-phosphate acyltransferase converts LPA into phosphatidic acid (PA or 1,2-diacyl-sn-glycerol 3-phosphate) by esterifying an acyl-group to the sn-2 position of the glycerol backbone. PA is then transferred to the inner mitochondrial membrane to continue cardiolipin synthesis. Fourth, magnesium-dependent phosphatidate cytidylyltransferase catalyzes the conversion of PA into CDP-diacylglycerol. Fifth, CDP-diacylglycerol--glycerol-3-phosphate 3-phosphatidyltransferase synthesizes phosphatidylglycerophosphate (PGP). Sixth, phosphatidylglycerophosphatase and protein-tyrosine phosphatase dephosphorylates PGP to form phosphatidylglycerol (PG). Last, cardiolipin synthase catalyzes the synthesis of cardiolipin by transferring a phosphatidyl group from a second CDP-diacylglycerol to PG. It requires a divalent metal cation cofactor.

References:
PMID 3027100, PMID 3755721, PMID 3015943, PMID 1721057, PMID 16682971, PMID 16141072